# Biosynthesis of unsaturated fatty acids - Mycobacterium tuberculosis RGTB327
KEGG pathway mtg01040
Organism: Mycobacterium tuberculosis RGTB327 (Prokaryotes > Bacteria > Actinomycetota > Mycobacterium)
The steps and any description are KEGG's general ones. This genome's genes are matched to them by orthology.
Class: Metabolism > Lipid metabolism

[Reactions]
Palmitoyl-CoA => Hexadecanoic acid. Palmitoyl-CoA + H2O <=> CoA + Hexadecanoic acid (R01274, EC 3.1.2.20). Catalysed by acyl-CoA thioesterase II: MRGA327_10040, MRGA327_16040.
Octadecanoyl-[acyl-carrier protein] => Oleoyl-[acyl-carrier protein]. Octadecanoyl-[acyl-carrier protein] + 2 Reduced ferredoxin + Oxygen + 2 H+ <=> Oleoyl-[acyl-carrier protein] + 2 Oxidized ferredoxin + 2 H2O (R03370, EC 1.14.19.2). Catalysed by acyl-[acyl-carrier protein] desaturase: MRGA327_05170; acyl-[acyl-carrier protein] desaturase: MRGA327_06850.
Links Stearoyl-CoA and Oleoyl-CoA. Stearoyl-CoA + NADPH + H+ + Oxygen <=> Oleoyl-CoA + NADP+ + 2 H2O (R12048, EC 1.14.19.-). Catalysed by NADPH-dependent stearoyl-CoA 9-desaturase: MRGA327_19875; stearoyl-CoA 9-desaturase NADPH oxidoreductase: MRGA327_19880.
